One subsystem of Path2Models BMID000000142054, a genome-scale metabolic model of Lactobacillus casei (strain LC2W): 12 reactions and 13 genes.
The model assigns no subsystems; reactions are grouped by the KEGG pathway of their KEGG reaction, so a group may be only a fragment of its pathway. Arrows are two-way because the pipeline did not curate directions.

- ATP + 5-phosphoribosyl diphosphate ⇌ diphosphate(3-) + 1-(5-phospho-D-ribosyl)-ATP in the intracellular. 1-(5-phospho-D-ribosyl)-ATP:diphosphate phospho-alpha-D-ribosyl-transferase (EC 2.4.2.17), encoded by LC2W_1604 or LC2W_1605. KEGG R01071.
- H(+) + diphosphate(3-) + 1-(5-phosphoribosyl)-5'-AMP ⇌ 1-(5-phospho-D-ribosyl)-ATP + H2O in the intracellular. Phosphoribosyl-ATP pyrophosphohydrolase (EC 3.6.1.31), encoded by LC2W_1597. KEGG R04035.
- 3-(imidazol-4-yl)-2-oxopropyl phosphate(2-) + H2O ⇌ D-erythro-1-(imidazol-4-yl)glycerol 3-phosphate(2-) in the intracellular. D-erythro-1-(Imidazol-4-yl)glycerol 3-phosphate hydro-lyase (EC 4.2.1.19), encoded by LC2W_1602. KEGG R03457.
- H(+) + D-erythro-1-(imidazol-4-yl)glycerol 3-phosphate(2-) + 5-amino-1-(5-phospho-D-ribosyl)imidazole-4-carboxamide(2-) + L-glutamate ⇌ 5-[(5-phospho-1-deoxy-D-ribulos-1-ylimino)methylamino]-1-(5-phospho-D-ribosyl)imidazole-4-carboxamide + L-glutamine zwitterion in the intracellular. R04558 (EC 2.4.2.-, 4.1.3.-), encoded by LC2W_1599 or LC2W_1601. KEGG R04558.
- 1-(5-phospho-D-ribosyl)-5-[(5-phospho-D-ribosylamino)methylideneamino]imidazole-4-carboxamide(4-) ⇌ 5-[(5-phospho-1-deoxy-D-ribulos-1-ylimino)methylamino]-1-(5-phospho-D-ribosyl)imidazole-4-carboxamide in the intracellular. N-(5'-Phospho-D-ribosylformimino)-5-amino-1- (5''-phospho-D-ribosyl)-4-imidazolecarboxamide ketol-isomerase (EC 5.3.1.16), encoded by LC2W_1600. KEGG R04640.
- 1-(5-phospho-D-ribosyl)-5-[(5-phospho-D-ribosylamino)methylideneamino]imidazole-4-carboxamide(4-) ⇌ 1-(5-phosphoribosyl)-5'-AMP + H2O in the intracellular. 1-(5-phospho-D-ribosyl)-AMP 1,6-hydrolase (EC 3.5.4.19), encoded by LC2W_1598. KEGG R04037.
- H2O + N-formimidoyl-L-glutamate(1-) ⇌ formamide + L-glutamate in the intracellular. N-Formimino-L-glutamate formiminohydrolase (EC 3.5.3.8), encoded by LC2W_1719. KEGG R02285.
- 3-(imidazol-4-yl)-2-oxopropyl phosphate(2-) + L-glutamate ⇌ L-histidinol phosphate(1-) + 2-oxoglutarate in the intracellular. 5-Amino-2-oxopentanoate:2-oxoglutarate aminotransferase (EC 2.6.1.9), encoded by LC2W_1596 or LC2W_1606. KEGG R03243.
- L-histidinol(1+) + phosphate ⇌ L-histidinol phosphate(1-) + H2O in the intracellular. L-Histidinol-phosphate phosphohydrolase (EC 3.1.3.15), encoded by LC2W_1372. KEGG R03013.
- L-glutamate + 5-formimidoyltetrahydrofolate(2-) ⇌ N-formimidoyl-L-glutamate(1-) + (6S)-5,6,7,8-tetrahydrofolate in the intracellular. 5-Formiminotetrahydrofolate:L-glutamate N-formiminotransferase (EC 2.1.2.5, 4.3.1.4), encoded by LC2W_1719. KEGG R02287.
- H2O + L-histidinal + NAD(+) ⇌ 2 H(+) + NADH(2-) + L-histidine zwitterion in the intracellular. L-histidinal:NAD+ oxidoreductase (EC 1.1.1.23), encoded by LC2W_1603. KEGG R01163.
- H(+) + NADH(2-) + L-histidinal ⇌ L-histidinol(1+) + NAD(+) in the intracellular. L-Histidinol:NAD+ oxidoreductase (EC 1.1.1.23), encoded by LC2W_1603. KEGG R03012.

Subsystem: Histidine metabolism